Glycolysis / Gluconeogenesis in an organism or community that the file does not name
Subsystem of model_Formicicum_BIT2 (pg42876/Formicicum_project), a genome-scale metabolic model of an organism or community that the file does not name. It holds 21 reactions and 20 genes.
The model file names no subsystems; reactions are grouped by the subsystem or pathway that their identifiers have in BiGG, VMH, KEGG or MetaCyc, so a group may be only a fragment of its pathway.

1. fdp_c + h2o_c → f6p_c + pi_c (FBP), EC 3.1.3.11
   H2O + D-Fructose 1,6-bisphosphate → D-Fructose 6-phosphate + Phosphate  (cytosol)
   Genes: EKF85196 or EKF85226

2. fdp_c ⇌ dhap_c + g3p_c (FBA), EC 4.1.2.13
   D-Fructose 1,6-bisphosphate ⇌ Glyceraldehyde 3-phosphate + Dihydroxyacetone phosphate  (cytosol)
   Genes: EKF84937

3. dhap_c ⇌ g3p_c (TPI), EC 5.3.1.1
   Dihydroxyacetone phosphate ⇌ Glyceraldehyde 3-phosphate  (cytosol)
   Genes: EKF86148

4. g3p_c + nad_c + pi_c ⇌ 13dpg_c + h_c + nadh_c (GAPD), EC 1.2.1.59, 1.2.1.12
   Nicotinamide adenine dinucleotide + Glyceraldehyde 3-phosphate + Phosphate ⇌ H+ + 3-Phospho-D-glyceroyl phosphate + Nicotinamide adenine dinucleotide - reduced  (cytosol)
   Genes: EKF86303

5. 13dpg_c + h_c + nadph_c ⇌ g3p_c + nadp_c + pi_c (GAPDi_nadp), EC 1.2.1.59, 1.2.1.13
   H+ + Nicotinamide adenine dinucleotide phosphate - reduced + 3-Phospho-D-glyceroyl phosphate ⇌ Nicotinamide adenine dinucleotide phosphate + Glyceraldehyde 3-phosphate + Phosphate  (cytosol)
   Genes: EKF85795 or EKF86303

6. g3p_c + h2o_c + nadp_c → 3pg_c + 2.0 h_c + nadph_c (GD3P2)
   Nicotinamide adenine dinucleotide phosphate + Glyceraldehyde 3-phosphate + H2O → 3-Phospho-D-glycerate + 2 H+ + Nicotinamide adenine dinucleotide phosphate - reduced  (cytosol)
   Genes: EKF85795

7. 2pg_c ⇌ 3pg_c (PGM), EC 5.4.2.1, 5.4.2.12, 5.4.2.11
   D-Glycerate 2-phosphate ⇌ 3-Phospho-D-glycerate  (cytosol)
   Genes: EKF85223 or EKF85048

8. 3pg_c + atp_c ⇌ 13dpg_c + adp_c (PGK), EC 2.7.2.3
   3-Phospho-D-glycerate + ATP ⇌ 3-Phospho-D-glyceroyl phosphate + ADP  (cytosol)
   Genes: EKF86149

9. atp_x + pi_x + pyr_x ⇌ amp_x + h_x + ppi_x + pep_x (PPDKgr)
   Phosphate + ATP + Pyruvate ⇌ Phosphoenolpyruvate + H+ + Diphosphate + AMP  (peroxisome/glyoxysome)
   Genes: EKF85690

10. lac__L_c + nad_c ⇌ h_c + nadh_c + pyr_c (LDH_L), EC 1.1.1.27
   Nicotinamide adenine dinucleotide + L-Lactate ⇌ H+ + Pyruvate + Nicotinamide adenine dinucleotide - reduced  (cytosol)
   Genes: EKF85456

11. atp_c + h2o_c + pyr_c → amp_c + 2.0 h_c + pep_c + pi_c (PPS), EC 2.7.9.2
   Pyruvate + ATP + H2O → AMP + 2 H+ + Phosphoenolpyruvate + Phosphate  (cytosol)
   Genes: EKF85281 or EKF85690

12. 2pg_c ⇌ h2o_c + pep_c (ENO), EC 4.2.1.11
   D-Glycerate 2-phosphate ⇌ H2O + Phosphoenolpyruvate  (cytosol)
   Genes: EKF85915 or EKF85989

13. coa_c + pyr_c + 2.0 fdxo_2_2_c → accoa_c + co2_c + h_c + 2.0 fdxrd_c (POR_syn), EC 1.2.7.1, 1.2.7.11
   Coenzyme A + Pyruvate + 2 Oxidized ferredoxin → H+ + CO2 + 2 Reduced ferredoxin + Acetyl-CoA  (cytosol)

14. coa_c + nad_c + pyr_c → accoa_c + co2_c + nadh_c (PDH), EC 1.2.4.1, 1.2.1.51, 1.8.1.4, 2.3.1.12
   Coenzyme A + Nicotinamide adenine dinucleotide + Pyruvate → Nicotinamide adenine dinucleotide - reduced + CO2 + Acetyl-CoA  (cytosol)
   Genes: EKF86237

15. g1p_c + h2o_c → glc__D_c + pi_c (G1PP), EC 3.1.3.10
   D-Glucose 1-phosphate + H2O → D-Glucose + Phosphate  (cytosol)
   Genes: EKF85196

16. nad_c + dhlpro_c → h_c + nadh_c + lpro_c (GCCc), EC 1.8.1.4
   Nicotinamide adenine dinucleotide + Dihydrolipolprotein → Lipoylprotein + H+ + Nicotinamide adenine dinucleotide - reduced  (cytosol)
   Genes: EKF86237

17. g6p_c + h2o_c → glc__D_c + pi_c (G6PP), EC 3.1.3.9, 3.1.3.58
   D-Glucose 6-phosphate + H2O → D-Glucose + Phosphate  (cytosol)
   Genes: EKF85196

18. atp_c + g1p_c + h_c → adpglc_c + ppi_c (GLGC), EC 2.7.7.27
   H+ + ATP + D-Glucose 1-phosphate → Diphosphate + ADPglucose  (cytosol)
   Genes: EKF86274 or EKF85225

19. adpglc_c → adp_c + glycogen_c + h_c (GLCS1), EC 2.4.1.21
   ADPglucose → Glycogen + H+ + ADP  (cytosol)
   Genes: EKF84910

20. g1p_c ⇌ g6p_A_c (PGCM), EC 5.4.2.5, 5.4.2.2
   D-Glucose 1-phosphate ⇌ Alpha-D-glucose 6 phosphate  (cytosol)
   Genes: EKF86093 or EKF85224

21. acald_m + h2o_m + nad_m → ac_m + 2.0 h_m + nadh_m (ALDD2xm), EC 1.2.1.5, 1.2.1.3
   Acetaldehyde + Nicotinamide adenine dinucleotide + H2O → Nicotinamide adenine dinucleotide - reduced + 2 H+ + Acetate  (mitochondria)
   Genes: EKF85795

Genes: EKF85196, EKF85226, EKF84937, EKF86303, EKF85690, EKF85795, EKF85456, EKF84910, EKF86237, EKF85915, EKF85989, EKF85281, EKF86274, EKF85225, EKF86093, EKF85224, EKF86148, EKF85223, EKF85048, EKF86149